KBase model GCF_000940805.1: Valine, leucine and isoleucine degradation
Organism: Gynuella sunshinyii YC6258
12 reactions and 13 genes.
The model file names no subsystems; reactions are grouped by the subsystem or pathway that their identifiers have in BiGG, VMH, KEGG or MetaCyc, so a group may be only a fragment of its pathway.

1. (2S,3S)-3-hydroxy-2-methylbutanoyl-CoA:NAD+ oxidoreductase (rxn02933_c0), EC 1.1.1.178, 1.1.1.35
   NAD + 2-methyl-3-hydroxy-butyryl-CoA <-> NADH + H+ + 2-Methylacetoacetyl-CoA  (cytosol)
   Genes: YC6258_RS14875
   KEGG R04203

2. acetyl-CoA:propanoyl-CoA 2-C-acetyltransferase (rxn00676_c0), EC 2.3.1.16, 2.3.1.9
   Acetyl-CoA + Propionyl-CoA <-> CoA + 2-Methylacetoacetyl-CoA  (cytosol)
   Genes: YC6258_RS14880 and YC6258_RS04970
   KEGG R00927

3. (S)-3-Hydroxy-3-methylglutaryl-CoA hydro-lyase (trans-3-methylglutaconyl-CoA-forming) (rxn01504_c0), EC 4.2.1.18
   HMG-CoA <-> H2O + 3-Methylglutaconyl-CoA  (cytosol)
   Genes: YC6258_RS16750 and YC6258_RS13645
   KEGG R02085

4. 3-Methylcrotonoyl-CoA:carbon-dioxide ligase (ADP-forming) (rxn02889_c0), EC 6.4.1.4
   ADP + Phosphate + H+ + 3-Methylglutaconyl-CoA -> ATP + H2CO3 + Dimethylacryloyl-CoA  (cytosol)
   KEGG R04138

5. 3-Methylbutanoyl-CoA:(acceptor) 2,3-oxidoreductase (rxn02866_c0), EC 1.3.8.4, 1.3.99.10, 1.3.99.3
   FADH2 + Dimethylacryloyl-CoA -> FAD + H+ + Isovaleryl-CoA  (cytosol)
   KEGG R04095

6. L-Isoleucine:2-oxoglutarate aminotransferase (rxn01575_c0), EC 2.6.1.42
   2-Oxoglutarate + L-Isoleucine <-> L-Glutamate + 3MOP  (cytosol)
   Genes: YC6258_RS20700 and YC6258_RS08145
   KEGG R02199

7. L-Valine:2-oxoglutarate aminotransferase (rxn00903_c0), EC 2.6.1.42, 2.6.1.6
   2-Oxoglutarate + L-Valine <-> L-Glutamate + 3-Methyl-2-oxobutanoate  (cytosol)
   Genes: YC6258_RS20700 and YC6258_RS08145
   KEGG R01214

8. L-Leucine:2-oxoglutarate aminotransferase (rxn00806_c0), EC 2.6.1.42, 2.6.1.6, 2.6.1.67
   2-Oxoglutarate + L-Leucine <-> L-Glutamate + 4MOP  (cytosol)
   Genes: YC6258_RS20700 and YC6258_RS08145
   KEGG R01090

9. (S)-3-Hydroxyisobutyryl-CoA hydro-lyase (rxn02949_c0), EC 4.2.1.17
   H2O + Methacrylyl-CoA <-> (S)-3-Hydroxyisobutyryl-CoA  (cytosol)
   Genes: YC6258_RS14875 and YC6258_RS13640 and YC6258_RS23710 and YC6258_RS10905 and YC6258_RS20635
   KEGG R04224

10. (2S,3S)-3-Hydroxy-2-methylbutanoyl-CoA hydro-liase (rxn02934_c0), EC 4.2.1.17
   2-methyl-3-hydroxy-butyryl-CoA <-> H2O + Tiglyl-CoA  (cytosol)
   Genes: YC6258_RS14875 and YC6258_RS13640 and YC6258_RS23710 and YC6258_RS10905 and YC6258_RS20635
   KEGG R04204

11. Branched-chain acyl-CoA dehydrogenase (rxn02270_c0), EC 1.3.99.12
   FADH2 + Tiglyl-CoA -> FAD + H+ + 2-Methylbutyryl-CoA  (cytosol)

12. L-Alanine:3-oxopropanoate aminotransferase (rxn02925_c0), EC 2.6.1.18
   L-Alanine + 3-Oxo-2-methylpropanoate <-> Pyruvate + L-3-Amino-isobutyrate  (cytosol)
   Genes: YC6258_RS26330 and YC6258_RS02720
   KEGG R04187

Genes: YC6258_RS14875, YC6258_RS16750, YC6258_RS13645, YC6258_RS20700, YC6258_RS08145, YC6258_RS13640, YC6258_RS23710, YC6258_RS10905, YC6258_RS20635, YC6258_RS26330, YC6258_RS02720, YC6258_RS14880, YC6258_RS04970